Pathway: DNA replication - Campylobacter lari NCTC 11845
KEGG pathway cln03030
Organism: Campylobacter lari NCTC 11845 (Prokaryotes > Bacteria > Campylobacterota > Campylobacter)
Projected from a reference pathway through KEGG orthologs, so not all of it need apply to this organism.
Class: Genetic Information Processing > Replication and repair

Genes
  dnaQ (UPTC3659_1239): DNA polymerase III, epsilon subunit [K02342; EC 2.7.7.7]
  dnaE (UPTC3659_1100): DNA polymerase III, alpha subunit [K02337; EC 2.7.7.7]
  dnaX (UPTC3659_0498): DNA polymerase III, gamma and tau subunits [K02343; EC 2.7.7.7]
  holB (UPTC3659_0770): DNA polymerase III, delta prime subunit [K02341; EC 2.7.7.7]
  holA (UPTC3659_1163): DNA polymerase III, delta subunit [K02340; EC 2.7.7.7]
  dnaN (UPTC3659_0002): DNA polymerase III, beta subunit [K02338; EC 2.7.7.7]
  dnaB (UPTC3659_1452): replicative DNA helicase [K02314; EC 5.6.2.3]
  dnaG (UPTC3659_1706): DNA primase [K02316; EC 2.7.7.101]
  ssb (UPTC3659_1165): single-stranded DNA binding protein [K03111]
  rnhA (UPTC3659_1704): ribonuclease HI [K03469; EC 3.1.26.4]
  rnhB (UPTC3659_0101): ribonuclease HII [K03470; EC 3.1.26.4]
  ligA (UPTC3659_0772): DNA ligase, NAD-dependent [K01972; EC 6.5.1.2]
